Pathway: Biosynthesis of cofactors - Ferrimonas lipolytica (part 2 of 2)
KEGG pathway fes01240
Organism: Ferrimonas lipolytica (Prokaryotes > Bacteria > other Gammaproteobacteria > Ferrimonas)
Projected from a reference pathway through KEGG orthologs, so not all of it need apply to this organism.

Biotin biosynthesis, pimeloyl-ACP/CoA => biotin (module M00123, complete in this genome)
Step 5: Dethiobiotin => Biotin. Dethiobiotin + Sulfur donor + 2 S-Adenosyl-L-methionine + 2 e- + 2 H+ <=> Biotin + 2 L-Methionine + 2 5'-Deoxyadenosine (R01078, EC 2.8.1.6). Catalysed by biotin synthase: bioB (HER31_03480).

Molybdenum cofactor biosynthesis, GTP => molybdenum cofactor (module M00880, complete in this genome)
Step 1: GTP => (8S)-3',8-Cyclo-7,8-dihydroguanosine 5'-triphosphate. GTP + S-Adenosyl-L-methionine + Reduced acceptor <=> (8S)-3',8-Cyclo-7,8-dihydroguanosine 5'-triphosphate + 5'-Deoxyadenosine + L-Methionine + Acceptor (R09394, EC 4.1.99.22). Catalysed by GTP 3',8-cyclase: moaA (HER31_14590), moaA (HER31_16165).
Step 2: (8S)-3',8-Cyclo-7,8-dihydroguanosine 5'-triphosphate => Precursor Z. (8S)-3',8-Cyclo-7,8-dihydroguanosine 5'-triphosphate + H2O <=> Precursor Z + Diphosphate (R11372, EC 4.6.1.17). Catalysed by cyclic pyranopterin monophosphate synthase: moaC (HER31_16155).
Step 3: Precursor Z => Molybdopterin. Precursor Z + 2 Thiocarboxy-[sulfur-carrier protein] <=> Molybdopterin + 2 Sulfur-carrier protein (R09395, EC 2.8.1.12). Catalysed by molybdopterin synthase catalytic subunit: moaE (HER31_16145).
Step 4: Molybdopterin => Adenylated molybdopterin. ATP + Molybdopterin <=> Diphosphate + Adenylated molybdopterin (R09726, EC 2.7.7.75). Catalysed by molybdopterin adenylyltransferase: moaB (HER31_16160).
Step 5: Adenylated molybdopterin => Molybdoenzyme molybdenum cofactor. Adenylated molybdopterin + Molybdate <=> Molybdoenzyme molybdenum cofactor + AMP + H2O (R09735, EC 2.10.1.1). Catalysed by molybdopterin molybdotransferase: HER31_14585, moeA (HER31_16120).

Adenine ribonucleotide biosynthesis, IMP => ADP,ATP (module M00049, complete in this genome)
Step 1: IMP => N6-(1,2-Dicarboxyethyl)-AMP. GTP + IMP + L-Aspartate <=> GDP + Orthophosphate + N6-(1,2-Dicarboxyethyl)-AMP (R01135, EC 6.3.4.4). Catalysed by adenylosuccinate synthase: HER31_18175.
Step 2: N6-(1,2-Dicarboxyethyl)-AMP => AMP. N6-(1,2-Dicarboxyethyl)-AMP <=> Fumarate + AMP (R01083, EC 4.3.2.2). Catalysed by adenylosuccinate lyase: purB (HER31_07185).
Step 3: AMP => ADP. ATP + AMP <=> 2 ADP (R00127, EC 2.7.4.3). Catalysed by adenylate kinase: adk (HER31_09810).
Step 4: ADP => ATP. ATP + NDP <=> ADP + Nucleoside triphosphate (R00331, EC 2.7.4.6). Catalysed by nucleoside-diphosphate kinase: ndk.

C1-unit interconversion, prokaryotes (module M00140, complete in this genome)
Step 1: Tetrahydrofolate => 5,10-Methylenetetrahydrofolate. 5,10-Methylenetetrahydrofolate + Glycine + H2O <=> Tetrahydrofolate + L-Serine (R00945, EC 2.1.2.1). Catalysed by glycine hydroxymethyltransferase: HER31_12120.
Step 2: 5,10-Methylenetetrahydrofolate <=> 5,10-Methenyltetrahydrofolate. 5,10-Methylenetetrahydrofolate + NADP+ <=> 5,10-Methenyltetrahydrofolate + NADPH (R01220, EC 1.5.1.5). Catalysed by methylenetetrahydrofolate dehydrogenase (NADP+) / methenyltetrahydrofolate cyclohydrolase: folD (HER31_09950).
Step 3: 5,10-Methenyltetrahydrofolate <=> 10-Formyltetrahydrofolate. 5,10-Methenyltetrahydrofolate + H2O <=> 10-Formyltetrahydrofolate + H+ (R01655, EC 3.5.4.9). Catalysed by methylenetetrahydrofolate dehydrogenase (NADP+) / methenyltetrahydrofolate cyclohydrolase: folD.
Step 4: 10-Formyltetrahydrofolate => Tetrahydrofolate. Tetrahydrofolate + Formate + ATP <=> ADP + Orthophosphate + 10-Formyltetrahydrofolate (R00943, EC 6.3.4.3). Catalysed by formate--tetrahydrofolate ligase: HER31_03380.

Lipoic acid biosynthesis, plants and bacteria, octanoyl-ACP => dihydrolipoyl-E2/H (module M00881, complete in this genome)
Step 1: Octanoyl-[acp] => [Lipoyl-carrier protein E2]-N6-octanoyl-L-lysine. Octanoyl-[acp] + Lipoyl-carrier protein E2 <=> [Lipoyl-carrier protein E2]-N6-octanoyl-L-lysine + Acyl-carrier protein (R12427, EC 2.3.1.181). Catalysed by lipoyl(octanoyl) transferase: lipB (HER31_12230).
Step 2: [Lipoyl-carrier protein E2]-N6-octanoyl-L-lysine => Enzyme N6-(dihydrolipoyl)lysine. [Lipoyl-carrier protein E2]-N6-octanoyl-L-lysine + [Fe-S] cluster scaffold protein carrying a [4Fe-4S]2+ cluster + 2 S-Adenosyl-L-methionine + 2 Reduced [2Fe-2S] ferredoxin + 8 H+ <=> Enzyme N6-(dihydrolipoyl)lysine + [Fe-S] cluster scaffold protein + 2 Hydrogen sulfide + 4 Fe2+ + 2 L-Methionine + 2 5'-Deoxyadenosine + 2 Oxidized [2Fe-2S] ferredoxin (R12423, EC 2.8.1.8). Catalysed by lipoyl synthase: lipA (HER31_12235).
Step 3: From the substrate of step 1: Octanoyl-[acp] => [Glycine cleavage system H]-N6-octanoyl-L-lysine. Octanoyl-[acp] + Glycine cleavage system H <=> [Glycine cleavage system H]-N6-octanoyl-L-lysine + Acyl-carrier protein (R12428, EC 2.3.1.181). Catalysed by lipoyl(octanoyl) transferase: lipB.
Step 4: [Glycine cleavage system H]-N6-octanoyl-L-lysine => Dihydrolipoylprotein. [Glycine cleavage system H]-N6-octanoyl-L-lysine + [Fe-S] cluster scaffold protein carrying a [4Fe-4S]2+ cluster + 2 S-Adenosyl-L-methionine + 2 Reduced [2Fe-2S] ferredoxin + 8 H+ <=> Dihydrolipoylprotein + [Fe-S] cluster scaffold protein + 2 Hydrogen sulfide + 4 Fe2+ + 2 L-Methionine + 2 5'-Deoxyadenosine + 2 Oxidized [2Fe-2S] ferredoxin (R12424, EC 2.8.1.8). Catalysed by lipoyl synthase: lipA.

Glutathione biosynthesis, glutamate => glutathione (module M00118, complete in this genome)
Step 1: L-Glutamate => gamma-L-Glutamyl-L-cysteine. ATP + L-Glutamate + L-Cysteine <=> ADP + Orthophosphate + gamma-L-Glutamyl-L-cysteine (R00894, EC 6.3.2.2). Catalysed by glutamate---cysteine ligase: HER31_00890.
Step 2: gamma-L-Glutamyl-L-cysteine => Glutathione. ATP + gamma-L-Glutamyl-L-cysteine + Glycine <=> ADP + Orthophosphate + Glutathione (R00497, EC 6.3.2.3). Catalysed by glutathione synthase: gshB (HER31_00535), HER31_15170.

Cobalamin biosynthesis, anaerobic, uroporphyrinogen III => sirohydrochlorin => cobyrinate a,c-diamide (module M00924, partly present)
Step 1: Uroporphyrinogen III => Precorrin 2. 2 S-Adenosyl-L-methionine + Uroporphyrinogen III <=> 2 S-Adenosyl-L-homocysteine + Precorrin 2 (R03194, EC 2.1.1.107). Catalysed by uroporphyrin-III C-methyltransferase: cobA (HER31_12830), cobA (HER31_18735); uroporphyrin-III C-methyltransferase: HER31_15055; uroporphyrinogen III methyltransferase / synthase: cobA.
Step 2: Precorrin 2 => Sirohydrochlorin. Precorrin 2 + NAD+ <=> Sirohydrochlorin + NADH + H+ (R03947, EC 1.3.1.76). Catalysed by precorrin-2 dehydrogenase: HER31_09030.
Step 3: Sirohydrochlorin => Cobalt-sirohydrochlorin. Sirohydrochlorin + Cobalt ion <=> Cobalt-sirohydrochlorin + 2 H+ (R05807, EC 4.99.1.3). Catalysed by sirohydrochlorin cobaltochelatase: HER31_05045.
Step 4: Cobalt-sirohydrochlorin => Cobalt-factor III. Cobalt-sirohydrochlorin + S-Adenosyl-L-methionine <=> Cobalt-factor III + S-Adenosyl-L-homocysteine (R05808, EC 2.1.1.151). Catalysed by precorrin-2/cobalt-factor-2 C20-methyltransferase: cobI (HER31_05030).
Step 5: Cobalt-factor III => Cobalt-precorrin 4. Reaction R11580. No gene is listed for this step.
Step 6: Cobalt-precorrin 4 => Cobalt-precorrin 5A. Cobalt-precorrin 4 + S-Adenosyl-L-methionine <=> Cobalt-precorrin 5A + S-Adenosyl-L-homocysteine (R05810, EC 2.1.1.271). Catalysed by precorrin-4/cobalt-precorrin-4 C11-methyltransferase: cobM (HER31_05055).
Step 7: Cobalt-precorrin 5A => Cobalt-precorrin 5B. Cobalt-precorrin 5A + H2O <=> Cobalt-precorrin 5B + Acetaldehyde (R07772, EC 3.7.1.12). Catalysed by cobalt-precorrin 5A hydrolase: HER31_05035.
Step 8: Cobalt-precorrin 5B => Cobalt-precorrin 6. Cobalt-precorrin 5B + S-Adenosyl-L-methionine <=> Cobalt-precorrin 6 + S-Adenosyl-L-homocysteine (R07773, EC 2.1.1.195). Catalysed by cobalt-precorrin-5B (C1)-methyltransferase: HER31_05015.
Step 9: Cobalt-precorrin 6 => Cobalt-dihydro-precorrin 6. Reaction R05812. No gene is listed for this step.
Step 10: Cobalt-dihydro-precorrin 6 => Cobalt-precorrin 7. Cobalt-dihydro-precorrin 6 + S-Adenosyl-L-methionine <=> Cobalt-precorrin 7 + S-Adenosyl-L-homocysteine + CO2 (R07774, EC 2.1.1.196). Catalysed by precorrin-6B C5,15-methyltransferase / cobalt-precorrin-6B C5,C15-methyltransferase: cbiE (HER31_05025).
Step 11: Cobalt-precorrin 7 => Cobalt-precorrin 8. Cobalt-precorrin 7 + S-Adenosyl-L-methionine <=> Cobalt-precorrin 8 + S-Adenosyl-L-homocysteine (R07775, EC 2.1.1.289). Catalysed by precorrin-6B C5,15-methyltransferase / cobalt-precorrin-6B C5,C15-methyltransferase: cbiE.
Step 12: Cobalt-precorrin 8 <=> Cobyrinate (R05814, EC 5.4.99.60). Catalysed by precorrin-8X/cobalt-precorrin-8 methylmutase: HER31_05020.
Step 13: Cobyrinate => Cob(II)yrinate a,c diamide. Cobyrinate + 2 L-Glutamine + 2 ATP + 2 H2O <=> Cob(II)yrinate a,c diamide + 2 L-Glutamate + 2 ADP + 2 Orthophosphate (R05815, EC 6.3.5.11). Catalysed by cobyrinic acid a,c-diamide synthase: HER31_04810.

Cobalamin biosynthesis, cobyrinate a,c-diamide => cobalamin (module M00122, partly present)
Step 1: Cob(II)yrinate a,c diamide => Adenosyl cobyrinate a,c diamide. 2 ATP + 2 Cob(II)yrinate a,c diamide + [Reduced NADPH---hemoprotein reductase] <=> 2 Triphosphate + 2 Adenosyl cobyrinate a,c diamide + [Oxidized NADPH---hemoprotein reductase] (R12184, EC 2.5.1.17). Catalysed by cob(I)alamin adenosyltransferase: cobO (HER31_04820), cobO (HER31_10825).
Step 2: Adenosyl cobyrinate a,c diamide => Adenosyl cobyrinate hexaamide. Adenosyl cobyrinate a,c diamide + 4 L-Glutamine + 4 ATP + 4 H2O <=> Adenosyl cobyrinate hexaamide + 4 L-Glutamate + 4 Orthophosphate + 4 ADP (R05225, EC 6.3.5.10). Catalysed by adenosylcobyric acid synthase: HER31_04805.
Step 3: Adenosyl cobyrinate hexaamide => Adenosyl cobinamide. ATP + Adenosyl cobyrinate hexaamide + (R)-1-Aminopropan-2-ol <=> ADP + Orthophosphate + Adenosyl cobinamide (R07302, EC 6.3.1.10). Catalysed by cobalamin biosynthesis protein CobC: HER31_05005; adenosylcobinamide-phosphate synthase: cobD (HER31_05000), HER31_18645.
Step 4: Adenosyl cobinamide => Adenosyl cobinamide phosphate. Adenosyl cobinamide + ATP <=> Adenosyl cobinamide phosphate + ADP (R05221, EC 2.7.1.156). Catalysed by adenosylcobinamide kinase / adenosylcobinamide-phosphate guanylyltransferase: cobU (HER31_04780), cobU (HER31_04790). Alternatively: Adenosyl cobinamide + GTP <=> Adenosyl cobinamide phosphate + GDP (R06558, EC 2.7.1.156). Catalysed by adenosylcobinamide kinase / adenosylcobinamide-phosphate guanylyltransferase: cobU.
Alternative to steps 3-4: Adenosyl cobyrinate hexaamide => Adenosyl cobinamide phosphate. Adenosyl cobyrinate hexaamide + D-1-Aminopropan-2-ol O-phosphate + ATP <=> Adenosyl cobinamide phosphate + ADP + Orthophosphate (R06529, EC 6.3.1.10). Catalysed by cobalamin biosynthesis protein CobC: HER31_05005; adenosylcobinamide-phosphate synthase: cobD, HER31_18645.
Step 5: Adenosyl cobinamide phosphate => Adenosine-GDP-cobinamide. Adenosyl cobinamide phosphate + GTP <=> Adenosine-GDP-cobinamide + Diphosphate (R05222, EC 2.7.7.62). Catalysed by adenosylcobinamide kinase / adenosylcobinamide-phosphate guanylyltransferase: cobU.
Step 6: New starting compound: Dimethylbenzimidazole => N1-(5-Phospho-alpha-D-ribosyl)-5,6-dimethylbenzimidazole. Reaction R04148. No gene is listed for this step.
Step 7: N1-(5-Phospho-alpha-D-ribosyl)-5,6-dimethylbenzimidazole => alpha-Ribazole. N1-(5-Phospho-alpha-D-ribosyl)-5,6-dimethylbenzimidazole + H2O <=> alpha-Ribazole + Orthophosphate (R04594, EC 3.1.3.73). Catalysed by alpha-ribazole phosphatase: HER31_04795.
Step 8: Adenosine-GDP-cobinamide + alpha-Ribazole => Cobamide coenzyme. Cobamide coenzyme + GMP <=> Adenosine-GDP-cobinamide + alpha-Ribazole (R05223, EC 2.7.8.26). Catalysed by adenosylcobinamide-GDP ribazoletransferase: cobS (HER31_04815).

Pimeloyl-ACP biosynthesis, BioC-BioH pathway, malonyl-ACP => pimeloyl-ACP (module M00572, partly present)
Step 1: Malonyl-[acyl-carrier protein] => Malonyl-[acp] methyl ester. S-Adenosyl-L-methionine + Malonyl-[acyl-carrier protein] <=> S-Adenosyl-L-homocysteine + Malonyl-[acp] methyl ester (R09543, EC 2.1.1.197). Catalysed by malonyl-CoA O-methyltransferase: HER31_03490.
Step 2: Malonyl-[acp] methyl ester => 3-Ketoglutaryl-[acp] methyl ester. Malonyl-[acp] methyl ester + Malonyl-[acyl-carrier protein] <=> 3-Ketoglutaryl-[acp] methyl ester + CO2 + Acyl-carrier protein (R10115, EC 2.3.1.179, 2.3.1.41). Catalysed by 3-oxoacyl-[acyl-carrier-protein] synthase I: fabB (HER31_10025); 3-oxoacyl-[acyl-carrier-protein] synthase II: fabF (HER31_03615).
Step 3: 3-Ketoglutaryl-[acp] methyl ester => 3-Hydroxyglutaryl-[acp] methyl ester. 3-Ketoglutaryl-[acp] methyl ester + NADPH + H+ <=> 3-Hydroxyglutaryl-[acp] methyl ester + NADP+ (R10116, EC 1.1.1.100). Catalysed by 3-oxoacyl-[acyl-carrier protein] reductase: fabG (HER31_03605), HER31_11340.
Step 4: 3-Hydroxyglutaryl-[acp] methyl ester => Enoylglutaryl-[acp] methyl ester. 3-Hydroxyglutaryl-[acp] methyl ester <=> Enoylglutaryl-[acp] methyl ester + H2O (R10117, EC 4.2.1.59). Catalysed by 3-hydroxyacyl-[acyl-carrier-protein] dehydratase: fabZ (HER31_11130).
Step 5: Enoylglutaryl-[acp] methyl ester => Glutaryl-[acp] methyl ester. Reaction R10118. No gene is listed for this step.
Step 6: Glutaryl-[acp] methyl ester => 3-Ketopimeloyl-[acp] methyl ester. Glutaryl-[acp] methyl ester + Malonyl-[acyl-carrier protein] <=> 3-Ketopimeloyl-[acp] methyl ester + CO2 + Acyl-carrier protein (R10119, EC 2.3.1.179, 2.3.1.41). Catalysed by 3-oxoacyl-[acyl-carrier-protein] synthase I: fabB; 3-oxoacyl-[acyl-carrier-protein] synthase II: fabF.
Step 7: 3-Ketopimeloyl-[acp] methyl ester => 3-Hydroxypimeloyl-[acp] methyl ester. 3-Ketopimeloyl-[acp] methyl ester + NADPH + H+ <=> 3-Hydroxypimeloyl-[acp] methyl ester + NADP+ (R10120, EC 1.1.1.100). Catalysed by 3-oxoacyl-[acyl-carrier protein] reductase: fabG, HER31_11340.
Step 8: 3-Hydroxypimeloyl-[acp] methyl ester => Enoylpimeloyl-[acp] methyl ester. 3-Hydroxypimeloyl-[acp] methyl ester <=> Enoylpimeloyl-[acp] methyl ester + H2O (R10121, EC 4.2.1.59). Catalysed by 3-hydroxyacyl-[acyl-carrier-protein] dehydratase: fabZ.
Step 9: Enoylpimeloyl-[acp] methyl ester => Pimeloyl-[acyl-carrier protein] methyl ester. Reaction R10122. No gene is listed for this step.
Step 10: Pimeloyl-[acyl-carrier protein] methyl ester => Pimeloyl-[acyl-carrier protein]. Pimeloyl-[acyl-carrier protein] methyl ester + H2O <=> Pimeloyl-[acyl-carrier protein] + Methanol (R09725, EC 3.1.1.85). Catalysed by pimeloyl-[acyl-carrier protein] methyl ester esterase: bioH (HER31_16725).

Cobalamin biosynthesis, aerobic, uroporphyrinogen III => precorrin 2 => cobyrinate a,c-diamide (module M00925, partly present)
Step 1: Uroporphyrinogen III => Precorrin 2. Reaction R03194 (cobA, HER31_15055), as in step 1 of module M00924.
Step 2: Precorrin 2 => Precorrin 3A. S-Adenosyl-L-methionine + Precorrin 2 <=> S-Adenosyl-L-homocysteine + Precorrin 3A + H+ (R03948, EC 2.1.1.130). Catalysed by precorrin-2/cobalt-factor-2 C20-methyltransferase: cobI.
Step 3: Precorrin 3A => Precorrin 3B. Reaction R05217. No gene is listed for this step.
Step 4: Precorrin 3B => Precorrin 4. Reaction R05180. No gene is listed for this step.
Step 5: Precorrin 4 => Precorrin 5. S-Adenosyl-L-methionine + Precorrin 4 <=> S-Adenosyl-L-homocysteine + Precorrin 5 (R05181, EC 2.1.1.133). Catalysed by precorrin-4/cobalt-precorrin-4 C11-methyltransferase: cobM.
Step 6: Precorrin 5 => Precorrin 6X. Reaction R05219. No gene is listed for this step.
Step 7: Precorrin 6X => Precorrin 6Y. Reaction R05150. No gene is listed for this step.
Step 8: Precorrin 6Y => Precorrin 8X. 2 S-Adenosyl-L-methionine + Precorrin 6Y <=> 2 S-Adenosyl-L-homocysteine + Precorrin 8X + CO2 (R05149, EC 2.1.1.132). Catalysed by precorrin-6B C5,15-methyltransferase / cobalt-precorrin-6B C5,C15-methyltransferase: cbiE.
Step 9: Precorrin 8X <=> Hydrogenobyrinate (R05177, EC 5.4.99.61). Catalysed by precorrin-8X/cobalt-precorrin-8 methylmutase: HER31_05020.
Step 10: Hydrogenobyrinate => Hydrogenobyrinate a,c diamide. Hydrogenobyrinate + 2 L-Glutamine + 2 ATP + 2 H2O <=> Hydrogenobyrinate a,c diamide + 2 Orthophosphate + 2 L-Glutamate + 2 ADP (R05224, EC 6.3.5.9). Catalysed by cobyrinic acid a,c-diamide synthase: HER31_04810.
Step 11: Hydrogenobyrinate a,c diamide => Cob(II)yrinate a,c diamide. Reaction R05227. No gene is listed for this step.

Further reactions
Adenylyl-[sulfur-carrier protein] => Thiocarboxy-[sulfur-carrier protein]. [Enzyme]-S-sulfanylcysteine + Adenylyl-[sulfur-carrier protein] + Reduced acceptor <=> AMP + Thiocarboxy-[sulfur-carrier protein] + [Enzyme]-cysteine + Acceptor (R07461, EC 2.8.1.4). Catalysed by tRNA uracil 4-sulfurtransferase: thiI (HER31_00930).
Thiamin monophosphate => Thiamin diphosphate. ATP + Thiamin monophosphate <=> ADP + Thiamin diphosphate (R00617, EC 2.7.4.16). Catalysed by thiamine-monophosphate kinase: thiL (HER31_12085).
Coproporphyrin III => Fe-coproporphyrin III. Fe-coproporphyrin III + 2 H+ <=> Coproporphyrin III + Fe2+ (R11329, EC 4.99.1.9). Catalysed by protoporphyrin/coproporphyrin ferrochelatase: hemH.
3-Hydroxy-L-kynurenine => 3-Hydroxyanthranilate. 3-Hydroxy-L-kynurenine + H2O <=> 3-Hydroxyanthranilate + L-Alanine (R02668, EC 3.7.1.3). Catalysed by kynureninase: HER31_14230.
D-Glucose 1-phosphate => UDP-glucose. UTP + D-Glucose 1-phosphate <=> Diphosphate + UDP-glucose (R00289, EC 2.7.7.9). Catalysed by UTP--glucose-1-phosphate uridylyltransferase: galU (HER31_09675).
UDP-glucose => UDP-glucuronate. UDP-glucose + H2O + 2 NAD+ <=> UDP-glucuronate + 2 NADH + 2 H+ (R00286, EC 1.1.1.22). Catalysed by UDPglucose 6-dehydrogenase: HER31_10845.
D-Glucuronate => L-Gulonate. L-Gulonate + NADP+ <=> D-Glucuronate + NADPH + H+ (R01481, EC 1.1.1.2). Catalysed by alcohol dehydrogenase (NADP+): HER31_10550.
Thiamin monophosphate => Thiamine. Thiamin monophosphate + H2O <=> Thiamine + Orthophosphate (R02135, EC 3.1.3.1). Catalysed by alkaline phosphatase: HER31_06030.
8-Amino-7-(carboxyamino)nonanoate => Dethiobiotin. 8-Amino-7-(carboxyamino)nonanoate + ATP <=> Dethiobiotin + ADP + Orthophosphate (R12934, EC 6.3.3.3). Catalysed by dethiobiotin synthetase: bioD.
Chorismate => 4-Amino-4-deoxychorismate. Chorismate + L-Glutamine <=> 4-Amino-4-deoxychorismate + L-Glutamate (R01716, EC 2.6.1.85). Catalysed by para-aminobenzoate synthetase component II: HER31_13560; para-aminobenzoate synthetase component I: pabB (HER31_07445).
4-Amino-4-deoxychorismate => 4-Aminobenzoate. 4-Amino-4-deoxychorismate <=> 4-Aminobenzoate + Pyruvate (R05553, EC 4.1.3.38). Catalysed by 4-amino-4-deoxychorismate lyase: pabC (HER31_06505).
Phylloquinone => Phylloquinol. Phylloquinone + NADH + H+ <=> Phylloquinol + NAD+ (R03816, EC 1.6.5.2). Catalysed by NAD(P)H dehydrogenase (quinone): HER31_15315.
Heme => Heme O. Heme + H2O + trans,trans-Farnesyl diphosphate <=> Heme O + Diphosphate (R07411, EC 2.5.1.141). Catalysed by heme o synthase: HER31_16690.
Heme O => Heme A. Heme O + H2O + 2 Acceptor <=> Heme A + 2 Reduced acceptor (R07412, EC 1.17.99.9). Catalysed by heme a synthase: HER31_16685.
GTP => 7,8-Dihydroneopterin 3'-triphosphate. GTP + H2O <=> 7,8-Dihydroneopterin 3'-triphosphate + Formate (R00424, EC 3.5.4.16). Catalysed by GTP cyclohydrolase IA: folE; GTP cyclohydrolase IB: HER31_00100.
7,8-Dihydroneopterin 3'-triphosphate => 6-Pyruvoyltetrahydropterin. 7,8-Dihydroneopterin 3'-triphosphate <=> 6-Pyruvoyltetrahydropterin + Triphosphate (R04286, EC 4.2.3.12). Catalysed by 6-pyruvoyltetrahydropterin/6-carboxytetrahydropterin synthase: queD (HER31_03525).
Menaquinone => Menaquinol. Menaquinone + H+ + NADH <=> Menaquinol + NAD+ (R02964, EC 1.6.5.2). Catalysed by NAD(P)H dehydrogenase (quinone): HER31_15315.
NAD+ => NADP+. ATP + NAD+ <=> ADP + NADP+ (R00104, EC 2.7.1.23). Catalysed by NAD+ kinase: nadK (HER31_02805).
6-Hydroxymethyl-7,8-dihydropterin diphosphate => N-[(7,8-Dihydropterin-6-yl)methyl]-4-(beta-D-ribofuranosyl)aniline 5'-phosphate. 6-Hydroxymethyl-7,8-dihydropterin diphosphate + 4-(beta-D-Ribofuranosyl)aniline 5'-phosphate <=> N-[(7,8-Dihydropterin-6-yl)methyl]-4-(beta-D-ribofuranosyl)aniline 5'-phosphate + Diphosphate (R10339, EC 2.5.1.105). Catalysed by 7,8-dihydropterin-6-yl-methyl-4-(beta-D-ribofuranosyl)aminobenzene 5'-phosphate synthase: HER31_01390.
Dihydrofolate <=> Folate. Dihydrofolate + NAD+ <=> Folate + NADH + H+ (R02235, EC 1.5.1.3). Catalysed by dihydrofolate reductase: folA.
Folate => Tetrahydrofolate. Tetrahydrofolate + 2 NAD+ <=> Folate + 2 NADH + 2 H+ (R00937, EC 1.5.1.3). Catalysed by dihydrofolate reductase: folA.
Tetrahydrofolate <=> THF-L-glutamate. ATP + Tetrahydrofolate + L-Glutamate <=> ADP + Orthophosphate + THF-L-glutamate (R00942, EC 6.3.2.17). Catalysed by dihydrofolate synthase / folylpolyglutamate synthase: folC.
Folate => Tetrahydrofolate. Tetrahydrofolate + 2 NADP+ <=> Folate + 2 NADPH + 2 H+ (R00940, EC 1.5.1.3). Catalysed by dihydrofolate reductase: folA.
Dihydrofolate <=> Folate. Dihydrofolate + NADP+ <=> Folate + NADPH + H+ (R02236, EC 1.5.1.3). Catalysed by dihydrofolate reductase: folA.
UDP-glucuronate <=> UDP-D-galacturonate (R01385, EC 5.1.3.6). Catalysed by UDP-glucuronate 4-epimerase: HER31_16515.
Enzyme N6-(dihydrolipoyl)lysine <=> Enzyme N6-(lipoyl)lysine. Enzyme N6-(dihydrolipoyl)lysine + NAD+ <=> Enzyme N6-(lipoyl)lysine + NADH + H+ (R07618, EC 1.8.1.4). Catalysed by dihydrolipoyl dehydrogenase: lpdA (HER31_17625).
Pyridoxal <=> Pyridoxal phosphate. ATP + Pyridoxal <=> ADP + Pyridoxal phosphate (R00174, EC 2.7.1.35). Catalysed by pyridoxine kinase: pdxY (HER31_07690).
L-Methionine => S-Adenosyl-L-methionine. Orthophosphate + Diphosphate + S-Adenosyl-L-methionine <=> ATP + L-Methionine + H2O (R00177, EC 2.5.1.6). Catalysed by S-adenosylmethionine synthetase: HER31_00560.
Cob(I)alamin => Cobamide coenzyme. ATP + Cob(I)alamin <=> Triphosphate + Cobamide coenzyme (R01492, EC 2.5.1.154, 2.5.1.17). Catalysed by ethanolamine utilization cobalamin adenosyltransferase: eutT (HER31_01595); cob(I)alamin adenosyltransferase: cobO.
Biopterin => Tetrahydrobiopterin. Tetrahydrobiopterin + 2 NADP+ <=> Biopterin + 2 NADPH + 2 H+ (R01812, EC 1.5.1.33). Catalysed by pteridine reductase: HER31_06365.
Pyridoxine <=> Pyridoxine phosphate. ATP + Pyridoxine <=> ADP + Pyridoxine phosphate (R01909, EC 2.7.1.35). Catalysed by pyridoxine kinase: pdxY.
3-(4-Hydroxyphenyl)pyruvate => Homogentisate. 3-(4-Hydroxyphenyl)pyruvate + Oxygen <=> Homogentisate + CO2 (R02521, EC 1.13.11.27). Catalysed by 4-hydroxyphenylpyruvate dioxygenase: hppD (HER31_02320).
L-Cysteine => [Enzyme]-S-sulfanylcysteine. [Enzyme]-cysteine + L-Cysteine <=> [Enzyme]-S-sulfanylcysteine + L-Alanine (R07460, EC 2.8.1.7). Catalysed by cysteine desulfurase: HER31_08970.
Biopterin => 7,8-Dihydrobiopterin. 7,8-Dihydrobiopterin + NADP+ <=> Biopterin + NADPH + H+ (R12644, EC 1.5.1.33). Catalysed by pteridine reductase: HER31_06365.
7,8-Dihydrobiopterin => Tetrahydrobiopterin. Tetrahydrobiopterin + NADP+ <=> 7,8-Dihydrobiopterin + NADPH + H+ (R11765, EC 1.5.1.3, 1.5.1.33). Catalysed by dihydrofolate reductase: folA; pteridine reductase: HER31_06365.
THF-polyglutamate <=> THF-polyglutamate. ATP + THF-polyglutamate(n) + L-Glutamate <=> ADP + Orthophosphate + THF-polyglutamate(n+1) (R04241, EC 6.3.2.17). Catalysed by dihydrofolate synthase / folylpolyglutamate synthase: folC.

Other genes on the map
HER31_11285: SCP2 sterol-binding domain-containing protein [K24843]

Modules complete in this genome
Riboflavin biosynthesis, plants and bacteria, GTP => riboflavin/FMN/FAD (M00125)
Tetrahydrofolate biosynthesis, GTP => THF (M00126)
Adenine ribonucleotide biosynthesis, IMP => ADP,ATP (M00049)
De novo pyrimidine biosynthesis, glutamine (+ PRPP) => UMP (M00051)
Pyrimidine ribonucleotide biosynthesis, UMP => UDP/UTP,CDP/CTP (M00052)
C1-unit interconversion, prokaryotes (M00140)
NAD biosynthesis, aspartate => quinolinate => NAD (M00115)
Menaquinone biosynthesis, chorismate (+ polyprenyl-PP) => menaquinol (M00116)
Ubiquinone biosynthesis, prokaryotes, chorismate (+ polyprenyl-PP) => ubiquinol (M00117)
Glutathione biosynthesis, glutamate => glutathione (M00118)
Pantothenate biosynthesis, valine/L-aspartate => pantothenate (M00119)
Coenzyme A biosynthesis, pantothenate => CoA (M00120)
Heme biosynthesis, plants and bacteria, glutamate => heme (M00121)
Biotin biosynthesis, pimeloyl-ACP/CoA => biotin (M00123)
Pyridoxal phosphate biosynthesis, erythrose-4P => pyridoxal-P (M00124)
Lipoic acid biosynthesis, plants and bacteria, octanoyl-ACP => dihydrolipoyl-E2/H (M00881)
Molybdenum cofactor biosynthesis, GTP => molybdenum cofactor (M00880)
Ubiquinone biosynthesis, O2-independent, prokaryotes, chorismate (+ polyprenyl-PP) => ubiquinol (M00989)
